The Consensus Genome-Scale Metabolic Model of Yeast (rpazuki/Organisms-Of-Interest): Sphingolipid metabolism
Organism: an organism or community that the file does not name
76 reactions and 9 genes.

1. IPS phospholipase C (r_0596), EC 3.1.4.-
   H2O + mannosylinositol phosphorylceramide A (C24) → ceramide-1 (C24) + mannose-1D-myo-inositol 1-phosphate  (endoplasmic reticulum)
   Genes: YER019W [Fusarium_graminearum@Seq_6405]
   Evidence: PMID 11006294, 18296751

2. ceramide-1 hydroxylase (24C) (r_0259), EC 1.-.-.-
   ceramide-1 (C24) + H+ + NADPH + oxygen → ceramide-2 (C24) + H2O + NADP(+)  (endoplasmic reticulum)
   Genes: YDR297W [Fusarium_graminearum@Seq_12570]
   Evidence: PMID 18296751, 9368039
   MetaNetX MNXR126673

3. dihydroceramidase (r_0342), EC 3.5.1.-
   ceramide-2 (C24) → lignoceric acid + phytosphingosine  (endoplasmic reticulum)
   Genes: YPL087W [Fusarium_graminearum@Seq_2102] or YPL087W [Fusarium_graminearum@Seq_6634]
   Evidence: PMID 10900202, 18296751
   MetaNetX MNXR126696

4. dihydroceramidase (r_0340), EC 3.5.1.-
   lignoceric acid + sphinganine ⇌ ceramide-1 (C24)  (endoplasmic reticulum)
   Genes: YPL087W [Fusarium_graminearum@Seq_2102] or YPL087W [Fusarium_graminearum@Seq_6634]
   Evidence: PMID 10900202, 18296751
   MetaNetX MNXR126695

5. phytoceramidase (r_0919), EC 3.5.1.-
   lignoceric acid + phytosphingosine → ceramide-2 (C24)  (endoplasmic reticulum)
   Genes: YPL087W [Fusarium_graminearum@Seq_2102] or YPL087W [Fusarium_graminearum@Seq_6634]
   Evidence: PMID 10702247, 18296751
   MetaNetX MNXR126696

6. sphingolipid long chain base kinase (phytosphingosine) (r_1006), EC 2.7.1.91
   ATP + phytosphingosine → ADP + H+ + phytosphingosine 1-phosphate  (endoplasmic reticulum)
   Genes: YLR260W [Fusarium_graminearum@Seq_8759]
   Evidence: PMID 18296751, 9677363
   MetaNetX MNXR104440

7. Phytosphingosine phosphate lyase (r_0921), EC 4.1.2.27
   phytosphingosine 1-phosphate → 2-hydroxyhexadecanal + O-phosphoethanolamine  (endoplasmic reticulum)
   Genes: YDR294C [Fusarium_graminearum@Seq_10714]
   Evidence: PMID 18296751, 9334171
   MetaNetX MNXR103262

8. sphingoid base-phosphate phosphatase (phytosphingosine 1-phosphate) (r_1004), EC 3.1.3.-
   H2O + phytosphingosine 1-phosphate → phosphate + phytosphingosine  (endoplasmic reticulum)
   Genes: YJL134W [Fusarium_graminearum@Seq_5423]
   Evidence: PMID 18296751, 9353337, 9419344
   MetaNetX MNXR104281

9. IPS phospholipase C (r_0597), EC 3.1.4.-
   H2O + mannosylinositol phosphorylceramide A (C26) → ceramide-1 (C26) + mannose-1D-myo-inositol 1-phosphate  (endoplasmic reticulum)
   Genes: YER019W [Fusarium_graminearum@Seq_6405]
   Evidence: PMID 11006294, 18296751

10. ceramide-1 hydroxylase (26C) (r_0261), EC 1.-.-.-
   ceramide-1 (C26) + H+ + NADPH + oxygen → ceramide-2 (C26) + H2O + NADP(+)  (endoplasmic reticulum)
   Genes: YDR297W [Fusarium_graminearum@Seq_12570]
   Evidence: PMID 18296751, 9368039
   MetaNetX MNXR126661

11. dihydroceramidase (r_0343), EC 3.5.1.-
   ceramide-2 (C26) → cerotic acid + phytosphingosine  (endoplasmic reticulum)
   Genes: YPL087W [Fusarium_graminearum@Seq_2102] or YPL087W [Fusarium_graminearum@Seq_6634]
   Evidence: PMID 10900202, 18296751
   MetaNetX MNXR126694

12. dihydroceramidase (r_0341), EC 3.5.1.-
   cerotic acid + sphinganine ⇌ ceramide-1 (C26)  (endoplasmic reticulum)
   Genes: YPL087W [Fusarium_graminearum@Seq_2102] or YPL087W [Fusarium_graminearum@Seq_6634]
   Evidence: PMID 10900202, 18296751

13. IPS phospholipase C (r_0598), EC 3.1.4.-
   H2O + mannosylinositol phosphorylceramide B' (C24) → ceramide-2' (C24) + mannose-1D-myo-inositol 1-phosphate  (endoplasmic reticulum)
   Genes: YER019W [Fusarium_graminearum@Seq_6405]
   Evidence: PMID 11006294, 18296751

14. IPS phospholipase C (r_0599), EC 3.1.4.-
   H2O + mannosylinositol phosphorylceramide B' (C26) → ceramide-2' (C26) + mannose-1D-myo-inositol 1-phosphate  (endoplasmic reticulum)
   Genes: YER019W [Fusarium_graminearum@Seq_6405]
   Evidence: PMID 11006294, 18296751

15. IPS phospholipase C (r_0600), EC 3.1.4.-
   H2O + mannosylinositol phosphorylceramide B (C24) → ceramide-2 (C24) + mannose-1D-myo-inositol 1-phosphate  (endoplasmic reticulum)
   Genes: YER019W [Fusarium_graminearum@Seq_6405]
   Evidence: PMID 11006294, 18296751

16. IPS phospholipase C (r_0601), EC 3.1.4.-
   H2O + mannosylinositol phosphorylceramide B (C26) → ceramide-2 (C26) + mannose-1D-myo-inositol 1-phosphate  (endoplasmic reticulum)
   Genes: YER019W [Fusarium_graminearum@Seq_6405]
   Evidence: PMID 11006294, 18296751

17. IPS phospholipase C (r_0602), EC 3.1.4.-
   H2O + mannosylinositol phosphorylceramide C (C24) → ceramide-3 (C24) + mannose-1D-myo-inositol 1-phosphate  (endoplasmic reticulum)
   Genes: YER019W [Fusarium_graminearum@Seq_6405]
   Evidence: PMID 11006294, 18296751

18. IPS phospholipase C (r_0603), EC 3.1.4.-
   H2O + mannosylinositol phosphorylceramide C (C26) → ceramide-3 (C26) + mannose-1D-myo-inositol 1-phosphate  (endoplasmic reticulum)
   Genes: YER019W [Fusarium_graminearum@Seq_6405]
   Evidence: PMID 11006294, 18296751

19. IPS phospholipase C (r_0604), EC 3.1.4.-
   H2O + mannosylinositol phosphorylceramide D (C24) → ceramide-4 (C24) + mannose-1D-myo-inositol 1-phosphate  (endoplasmic reticulum)
   Genes: YER019W [Fusarium_graminearum@Seq_6405]
   Evidence: PMID 11006294, 18296751

20. IPS phospholipase C (r_0605), EC 3.1.4.-
   H2O + mannosylinositol phosphorylceramide D (C26) → ceramide-4 (C26) + mannose-1D-myo-inositol 1-phosphate  (endoplasmic reticulum)
   Genes: YER019W [Fusarium_graminearum@Seq_6405]
   Evidence: PMID 11006294, 18296751

21. IPS phospholipase C (r_0606), EC 3.1.4.-
   H2O + inositol phosphomannosylinositol phosphoceramide A (C24) → ceramide-1 (C24) + mannose-(1D-myo-inositol 1-phosphate)2  (endoplasmic reticulum)
   Genes: YER019W [Fusarium_graminearum@Seq_6405]
   Evidence: PMID 11006294, 18296751

22. IPS phospholipase C (r_0607), EC 3.1.4.-
   H2O + inositol phosphomannosylinositol phosphoceramide A (C26) → ceramide-1 (C26) + mannose-(1D-myo-inositol 1-phosphate)2  (endoplasmic reticulum)
   Genes: YER019W [Fusarium_graminearum@Seq_6405]
   Evidence: PMID 11006294, 18296751

23. IPS phospholipase C (r_0608), EC 3.1.4.-
   H2O + inositol phosphomannosylinositol phosphoceramide B' (C24) → ceramide-2' (C24) + mannose-(1D-myo-inositol 1-phosphate)2  (endoplasmic reticulum)
   Genes: YER019W [Fusarium_graminearum@Seq_6405]
   Evidence: PMID 11006294, 18296751

24. IPS phospholipase C (r_0609), EC 3.1.4.-
   H2O + inositol phosphomannosylinositol phosphoceramide B' (C26) → ceramide-2' (C26) + mannose-(1D-myo-inositol 1-phosphate)2  (endoplasmic reticulum)
   Genes: YER019W [Fusarium_graminearum@Seq_6405]
   Evidence: PMID 11006294, 18296751

25. IPS phospholipase C (r_0610), EC 3.1.4.-
   H2O + inositol phosphomannosylinositol phosphoceramide B (C24) → ceramide-2 (C24) + mannose-(1D-myo-inositol 1-phosphate)2  (endoplasmic reticulum)
   Genes: YER019W [Fusarium_graminearum@Seq_6405]
   Evidence: PMID 11006294, 18296751

26. IPS phospholipase C (r_0611), EC 3.1.4.-
   H2O + inositol phosphomannosylinositol phosphoceramide B (C26) → ceramide-2 (C26) + mannose-(1D-myo-inositol 1-phosphate)2  (endoplasmic reticulum)
   Genes: YER019W [Fusarium_graminearum@Seq_6405]
   Evidence: PMID 11006294, 18296751

27. IPS phospholipase C (r_0612), EC 3.1.4.-
   H2O + inositol phosphomannosylinositol phosphoceramide C (C24) → ceramide-3 (C24) + mannose-(1D-myo-inositol 1-phosphate)2  (endoplasmic reticulum)
   Genes: YER019W [Fusarium_graminearum@Seq_6405]
   Evidence: PMID 11006294, 18296751

28. IPS phospholipase C (r_0613), EC 3.1.4.-
   H2O + inositol phosphomannosylinositol phosphoceramide C (C26) → ceramide-3 (C26) + mannose-(1D-myo-inositol 1-phosphate)2  (endoplasmic reticulum)
   Genes: YER019W [Fusarium_graminearum@Seq_6405]
   Evidence: PMID 11006294, 18296751

29. IPS phospholipase C (r_0614), EC 3.1.4.-
   H2O + inositol phosphomannosylinositol phosphoceramide D (C24) → ceramide-4 (C24) + mannose-(1D-myo-inositol 1-phosphate)2  (endoplasmic reticulum)
   Genes: YER019W [Fusarium_graminearum@Seq_6405]
   Evidence: PMID 11006294, 18296751

30. IPS phospholipase C (r_0615), EC 3.1.4.-
   H2O + inositol phosphomannosylinositol phosphoceramide D (C26) → ceramide-4 (C26) + mannose-(1D-myo-inositol 1-phosphate)2  (endoplasmic reticulum)
   Genes: YER019W [Fusarium_graminearum@Seq_6405]
   Evidence: PMID 11006294, 18296751

31. IPS phospholipase C (r_0616), EC 3.1.4.-
   H2O + inositol-P-ceramide A (C24) → 1D-myo-inositol 3-phosphate + ceramide-1 (C24)  (mitochondrion)
   Genes: YER019W [Fusarium_graminearum@Seq_6405]
   Evidence: PMID 17880915, 18296751

32. IPS phospholipase C (r_0617), EC 3.1.4.-
   H2O + inositol-P-ceramide A (C26) → 1D-myo-inositol 3-phosphate + ceramide-1 (C26)  (mitochondrion)
   Genes: YER019W [Fusarium_graminearum@Seq_6405]
   Evidence: PMID 17880915, 18296751

33. IPS phospholipase C (r_0618), EC 3.1.4.-
   H2O + inositol-P-ceramide B' (C24) → 1D-myo-inositol 3-phosphate + ceramide-2' (C24)  (mitochondrion)
   Genes: YER019W [Fusarium_graminearum@Seq_6405]
   Evidence: PMID 17880915, 18296751

34. IPS phospholipase C (r_0619), EC 3.1.4.-
   H2O + inositol-P-ceramide B' (C26) → 1D-myo-inositol 3-phosphate + ceramide-2' (C26)  (mitochondrion)
   Genes: YER019W [Fusarium_graminearum@Seq_6405]
   Evidence: PMID 17880915, 18296751

35. IPS phospholipase C (r_0620), EC 3.1.4.-
   H2O + inositol-P-ceramide B (C24) → 1D-myo-inositol 3-phosphate + ceramide-2 (C24)  (mitochondrion)
   Genes: YER019W [Fusarium_graminearum@Seq_6405]
   Evidence: PMID 17880915, 18296751

36. IPS phospholipase C (r_0621), EC 3.1.4.-
   H2O + inositol-P-ceramide B (C26) → 1D-myo-inositol 3-phosphate + ceramide-2 (C26)  (mitochondrion)
   Genes: YER019W [Fusarium_graminearum@Seq_6405]
   Evidence: PMID 17880915, 18296751

37. IPS phospholipase C (r_0622), EC 3.1.4.-
   H2O + inositol-P-ceramide C (C24) → 1D-myo-inositol 3-phosphate + ceramide-3 (C24)  (mitochondrion)
   Genes: YER019W [Fusarium_graminearum@Seq_6405]
   Evidence: PMID 17880915, 18296751

38. IPS phospholipase C (r_0623), EC 3.1.4.-
   H2O + inositol-P-ceramide C (C26) → 1D-myo-inositol 3-phosphate + ceramide-3 (C26)  (mitochondrion)
   Genes: YER019W [Fusarium_graminearum@Seq_6405]
   Evidence: PMID 17880915, 18296751

39. IPS phospholipase C (r_0624), EC 3.1.4.-
   H2O + inositol-P-ceramide D (C24) → 1D-myo-inositol 3-phosphate + ceramide-4 (C24)  (mitochondrion)
   Genes: YER019W [Fusarium_graminearum@Seq_6405]
   Evidence: PMID 17880915, 18296751

40. IPS phospholipase C (r_0625), EC 3.1.4.-
   H2O + inositol-P-ceramide D (C26) → 1D-myo-inositol 3-phosphate + ceramide-4 (C26)  (mitochondrion)
   Genes: YER019W [Fusarium_graminearum@Seq_6405]
   Evidence: PMID 17880915, 18296751

41. IPS phospholipase C (r_0626), EC 3.1.4.-
   H2O + mannosylinositol phosphorylceramide A (C24) → ceramide-1 (C24) + mannose-1D-myo-inositol 1-phosphate  (mitochondrion)
   Genes: YER019W [Fusarium_graminearum@Seq_6405]
   Evidence: PMID 17880915, 18296751

42. IPS phospholipase C (r_0627), EC 3.1.4.-
   H2O + mannosylinositol phosphorylceramide A (C26) → ceramide-1 (C26) + mannose-1D-myo-inositol 1-phosphate  (mitochondrion)
   Genes: YER019W [Fusarium_graminearum@Seq_6405]
   Evidence: PMID 17880915, 18296751

43. IPS phospholipase C (r_0628), EC 3.1.4.-
   H2O + mannosylinositol phosphorylceramide B' (C24) → ceramide-2' (C24) + mannose-1D-myo-inositol 1-phosphate  (mitochondrion)
   Genes: YER019W [Fusarium_graminearum@Seq_6405]
   Evidence: PMID 17880915, 18296751

44. IPS phospholipase C (r_0629), EC 3.1.4.-
   H2O + mannosylinositol phosphorylceramide B' (C26) → ceramide-2' (C26) + mannose-1D-myo-inositol 1-phosphate  (mitochondrion)
   Genes: YER019W [Fusarium_graminearum@Seq_6405]
   Evidence: PMID 17880915, 18296751

45. IPS phospholipase C (r_0630), EC 3.1.4.-
   H2O + mannosylinositol phosphorylceramide B (C24) → ceramide-2 (C24) + mannose-1D-myo-inositol 1-phosphate  (mitochondrion)
   Genes: YER019W [Fusarium_graminearum@Seq_6405]
   Evidence: PMID 17880915, 18296751

46. IPS phospholipase C (r_0631), EC 3.1.4.-
   H2O + mannosylinositol phosphorylceramide B (C26) → ceramide-2 (C26) + mannose-1D-myo-inositol 1-phosphate  (mitochondrion)
   Genes: YER019W [Fusarium_graminearum@Seq_6405]
   Evidence: PMID 17880915, 18296751

47. IPS phospholipase C (r_0632), EC 3.1.4.-
   H2O + mannosylinositol phosphorylceramide C (C24) → ceramide-3 (C24) + mannose-1D-myo-inositol 1-phosphate  (mitochondrion)
   Genes: YER019W [Fusarium_graminearum@Seq_6405]
   Evidence: PMID 17880915, 18296751

48. IPS phospholipase C (r_0633), EC 3.1.4.-
   H2O + mannosylinositol phosphorylceramide C (C26) → ceramide-3 (C26) + mannose-1D-myo-inositol 1-phosphate  (mitochondrion)
   Genes: YER019W [Fusarium_graminearum@Seq_6405]
   Evidence: PMID 17880915, 18296751

49. IPS phospholipase C (r_0634), EC 3.1.4.-
   H2O + mannosylinositol phosphorylceramide D (C24) → ceramide-4 (C24) + mannose-1D-myo-inositol 1-phosphate  (mitochondrion)
   Genes: YER019W [Fusarium_graminearum@Seq_6405]
   Evidence: PMID 17880915, 18296751

50. IPS phospholipase C (r_0635), EC 3.1.4.-
   H2O + mannosylinositol phosphorylceramide D (C26) → ceramide-4 (C26) + mannose-1D-myo-inositol 1-phosphate  (mitochondrion)
   Genes: YER019W [Fusarium_graminearum@Seq_6405]
   Evidence: PMID 17880915, 18296751

51. IPS phospholipase C (r_0636), EC 3.1.4.-
   H2O + inositol phosphomannosylinositol phosphoceramide A (C24) → ceramide-1 (C24) + mannose-(1D-myo-inositol 1-phosphate)2  (mitochondrion)
   Genes: YER019W [Fusarium_graminearum@Seq_6405]
   Evidence: PMID 17880915, 18296751

52. IPS phospholipase C (r_0637), EC 3.1.4.-
   H2O + inositol phosphomannosylinositol phosphoceramide A (C26) → ceramide-1 (C26) + mannose-(1D-myo-inositol 1-phosphate)2  (mitochondrion)
   Genes: YER019W [Fusarium_graminearum@Seq_6405]
   Evidence: PMID 17880915, 18296751

53. IPS phospholipase C (r_0638), EC 3.1.4.-
   H2O + inositol phosphomannosylinositol phosphoceramide B' (C24) → ceramide-2' (C24) + mannose-(1D-myo-inositol 1-phosphate)2  (mitochondrion)
   Genes: YER019W [Fusarium_graminearum@Seq_6405]
   Evidence: PMID 17880915, 18296751

54. IPS phospholipase C (r_0639), EC 3.1.4.-
   H2O + inositol phosphomannosylinositol phosphoceramide B' (C26) → ceramide-2' (C26) + mannose-(1D-myo-inositol 1-phosphate)2  (mitochondrion)
   Genes: YER019W [Fusarium_graminearum@Seq_6405]
   Evidence: PMID 17880915, 18296751

55. IPS phospholipase C (r_0640), EC 3.1.4.-
   H2O + inositol phosphomannosylinositol phosphoceramide B (C24) → ceramide-2 (C24) + mannose-(1D-myo-inositol 1-phosphate)2  (mitochondrion)
   Genes: YER019W [Fusarium_graminearum@Seq_6405]
   Evidence: PMID 17880915, 18296751

56. IPS phospholipase C (r_0641), EC 3.1.4.-
   H2O + inositol phosphomannosylinositol phosphoceramide B (C26) → ceramide-2 (C26) + mannose-(1D-myo-inositol 1-phosphate)2  (mitochondrion)
   Genes: YER019W [Fusarium_graminearum@Seq_6405]
   Evidence: PMID 17880915, 18296751

57. IPS phospholipase C (r_0642), EC 3.1.4.-
   H2O + inositol phosphomannosylinositol phosphoceramide C (C24) → ceramide-3 (C24) + mannose-(1D-myo-inositol 1-phosphate)2  (mitochondrion)
   Genes: YER019W [Fusarium_graminearum@Seq_6405]
   Evidence: PMID 17880915, 18296751

58. IPS phospholipase C (r_0643), EC 3.1.4.-
   H2O + inositol phosphomannosylinositol phosphoceramide C (C26) → ceramide-3 (C26) + mannose-(1D-myo-inositol 1-phosphate)2  (mitochondrion)
   Genes: YER019W [Fusarium_graminearum@Seq_6405]
   Evidence: PMID 17880915, 18296751

59. IPS phospholipase C (r_0644), EC 3.1.4.-
   H2O + inositol phosphomannosylinositol phosphoceramide D (C24) → ceramide-4 (C24) + mannose-(1D-myo-inositol 1-phosphate)2  (mitochondrion)
   Genes: YER019W [Fusarium_graminearum@Seq_6405]
   Evidence: PMID 17880915, 18296751

60. IPS phospholipase C (r_0645), EC 3.1.4.-
   H2O + inositol phosphomannosylinositol phosphoceramide D (C26) → ceramide-4 (C26) + mannose-(1D-myo-inositol 1-phosphate)2  (mitochondrion)
   Genes: YER019W [Fusarium_graminearum@Seq_6405]
   Evidence: PMID 17880915, 18296751

61. IPS phospholipase C (r_0646), EC 3.1.4.-
   H2O + inositol-P-ceramide A (C24) → 1D-myo-inositol 1-phosphate + ceramide-1 (C24)  (endoplasmic reticulum)
   Genes: YER019W [Fusarium_graminearum@Seq_6405]
   Evidence: PMID 11006294, 18296751

62. IPS phospholipase C (r_0647), EC 3.1.4.-
   H2O + inositol-P-ceramide A (C26) → 1D-myo-inositol 1-phosphate + ceramide-1 (C26)  (endoplasmic reticulum)
   Genes: YER019W [Fusarium_graminearum@Seq_6405]
   Evidence: PMID 11006294, 18296751

63. IPS phospholipase C (r_0648), EC 3.1.4.-
   H2O + inositol-P-ceramide B' (C24) → 1D-myo-inositol 1-phosphate + ceramide-2' (C24)  (endoplasmic reticulum)
   Genes: YER019W [Fusarium_graminearum@Seq_6405]
   Evidence: PMID 11006294, 18296751

64. IPS phospholipase C (r_0649), EC 3.1.4.-
   H2O + inositol-P-ceramide B' (C26) → 1D-myo-inositol 1-phosphate + ceramide-2' (C26)  (endoplasmic reticulum)
   Genes: YER019W [Fusarium_graminearum@Seq_6405]
   Evidence: PMID 11006294, 18296751

65. IPS phospholipase C (r_0650), EC 3.1.4.-
   H2O + inositol-P-ceramide B (C24) → 1D-myo-inositol 1-phosphate + ceramide-2 (C24)  (endoplasmic reticulum)
   Genes: YER019W [Fusarium_graminearum@Seq_6405]
   Evidence: PMID 11006294, 18296751

66. IPS phospholipase C (r_0651), EC 3.1.4.-
   H2O + inositol-P-ceramide B (C26) → 1D-myo-inositol 1-phosphate + ceramide-2 (C26)  (endoplasmic reticulum)
   Genes: YER019W [Fusarium_graminearum@Seq_6405]
   Evidence: PMID 11006294, 18296751

67. IPS phospholipase C (r_0652), EC 3.1.4.-
   H2O + inositol-P-ceramide C (C24) → 1D-myo-inositol 1-phosphate + ceramide-3 (C24)  (endoplasmic reticulum)
   Genes: YER019W [Fusarium_graminearum@Seq_6405]
   Evidence: PMID 11006294, 18296751

68. IPS phospholipase C (r_0653), EC 3.1.4.-
   H2O + inositol-P-ceramide C (C26) → 1D-myo-inositol 1-phosphate + ceramide-3 (C26)  (endoplasmic reticulum)
   Genes: YER019W [Fusarium_graminearum@Seq_6405]
   Evidence: PMID 11006294, 18296751

69. IPS phospholipase C (r_0654), EC 3.1.4.-
   H2O + inositol-P-ceramide D (C24) → 1D-myo-inositol 1-phosphate + ceramide-4 (C24)  (endoplasmic reticulum)
   Genes: YER019W [Fusarium_graminearum@Seq_6405]
   Evidence: PMID 11006294, 18296751

70. IPS phospholipase C (r_0655), EC 3.1.4.-
   H2O + inositol-P-ceramide D (C26) → 1D-myo-inositol 1-phosphate + ceramide-4 (C26)  (endoplasmic reticulum)
   Genes: YER019W [Fusarium_graminearum@Seq_6405]
   Evidence: PMID 11006294, 18296751

71. serine palmitotransferase (r_0993), EC 2.3.1.50
   L-serine + palmitoyl-CoA → 3-ketosphinganine + CO2 + CoA  (endoplasmic reticulum)
   Genes: YDR062W [Fusarium_graminearum@Seq_10973] and YMR296C [Fusarium_graminearum@Seq_3634]
   Evidence: PMID 10713067, 18296751, 2066332, 8058731
   KEGG R01281; MetaNetX MNXR104347

72. 3-dehydrosphinganine reductase (r_0041), EC 1.1.1.102
   3-ketosphinganine + 2 H+ + NADPH → NADP(+) + sphinganine  (endoplasmic reticulum)
   Genes: YBR265W [Fusarium_graminearum@Seq_11543] or YBR265W [Fusarium_graminearum@Seq_1997]
   Evidence: PMID 18296751, 9804843
   KEGG R02978; MetaNetX MNXR94866

73. phytosphingosine synthesis (r_0922), EC 1.-.-.-
   H+ + NADPH + oxygen + sphinganine → H2O + NADP(+) + phytosphingosine  (endoplasmic reticulum)
   Genes: YDR297W [Fusarium_graminearum@Seq_12570]
   Evidence: PMID 18296751, 9368039
   KEGG R06525; MetaNetX MNXR110321

74. sphingolipid long chain base kinase (sphinganine) (r_1007), EC 2.7.1.91
   ATP + sphinganine → ADP + H+ + sphinganine 1-phosphate  (endoplasmic reticulum)
   Genes: YLR260W [Fusarium_graminearum@Seq_8759]
   Evidence: PMID 18296751, 9677363
   KEGG R02976; MetaNetX MNXR104439

75. sphinganine phosphate lyase (r_1003), EC 4.1.2.27
   sphinganine 1-phosphate → hexadecanal + O-phosphoethanolamine  (endoplasmic reticulum)
   Genes: YDR294C [Fusarium_graminearum@Seq_10714]
   Evidence: PMID 18296751, 9334171
   KEGG R02464; MetaNetX MNXR104365

76. sphingoid base-phosphate phosphatase (sphinganine 1-phosphatase) (r_1005), EC 3.1.3.-
   H2O + sphinganine 1-phosphate → phosphate + sphinganine  (endoplasmic reticulum)
   Genes: YJL134W [Fusarium_graminearum@Seq_5423]
   Evidence: PMID 18296751, 9353337, 9419344
   KEGG R06520; MetaNetX MNXR104280

Genes: YBR265W, YDR297W, YPL087W, YER019W, YDR294C, YDR062W, YMR296C, YJL134W, YLR260W